Biosynthesis of secondary metabolites - Gardnerella vaginalis 409-05
KEGG pathway gva01110
Organism: Gardnerella vaginalis 409-05 (Prokaryotes > Bacteria > Actinomycetota > Gardnerella)
Genes are placed on KEGG's reference pathway by orthology. The organism may not use every step.
Only part of this genome's gene assignments is listed here.
Class: Pathway map

[C10-C20 isoprenoid biosynthesis, bacteria (module M00364, complete in this genome)]
(1) Dimethylallyl diphosphate + Isopentenyl diphosphate <=> Geranyl diphosphate. Dimethylallyl diphosphate + Isopentenyl diphosphate <=> Diphosphate + Geranyl diphosphate (R01658, EC 2.5.1.1). Catalysed by geranylgeranyl diphosphate synthase, type I: HMPREF0424_0690.
(2) Geranyl diphosphate + Isopentenyl diphosphate <=> trans,trans-Farnesyl diphosphate. Geranyl diphosphate + Isopentenyl diphosphate <=> Diphosphate + trans,trans-Farnesyl diphosphate (R02003, EC 2.5.1.10). Catalysed by geranylgeranyl diphosphate synthase, type I: HMPREF0424_0690.
(3) trans,trans-Farnesyl diphosphate + Isopentenyl diphosphate <=> Geranylgeranyl diphosphate. trans,trans-Farnesyl diphosphate + Isopentenyl diphosphate <=> Diphosphate + Geranylgeranyl diphosphate (R02061, EC 2.5.1.29). Catalysed by geranylgeranyl diphosphate synthase, type I: HMPREF0424_0690.

[Shikimate pathway, phosphoenolpyruvate + erythrose-4P => chorismate (module M00022, partly present)]
(1) Phosphoenolpyruvate + D-Erythrose 4-phosphate <=> 2-Dehydro-3-deoxy-D-arabino-heptonate 7-phosphate. Phosphoenolpyruvate + D-Erythrose 4-phosphate + H2O <=> 2-Dehydro-3-deoxy-D-arabino-heptonate 7-phosphate + Orthophosphate (R01826, EC 2.5.1.54). Catalysed by 3-deoxy-7-phosphoheptulonate synthase: HMPREF0424_0218.
(2) 2-Dehydro-3-deoxy-D-arabino-heptonate 7-phosphate <=> 3-Dehydroquinate. 2-Dehydro-3-deoxy-D-arabino-heptonate 7-phosphate <=> 3-Dehydroquinate + Orthophosphate (R03083, EC 4.2.3.4). Catalysed by shikimate kinase / 3-dehydroquinate synthase: aroB (HMPREF0424_0380).
(3) 3-Dehydroquinate <=> 3-Dehydroshikimate. 3-Dehydroquinate <=> 3-Dehydroshikimate + H2O (R03084, EC 4.2.1.10). Catalysed by 3-dehydroquinate dehydratase II: aroQ (HMPREF0424_0381).
(4) 3-Dehydroshikimate <=> Shikimate. Reaction R02413.
(5) Shikimate <=> Shikimate 3-phosphate. ATP + Shikimate <=> ADP + Shikimate 3-phosphate (R02412, EC 2.7.1.71). Catalysed by shikimate kinase / 3-dehydroquinate synthase: aroB.
(6) Shikimate 3-phosphate <=> 5-O-(1-Carboxyvinyl)-3-phosphoshikimate. Phosphoenolpyruvate + Shikimate 3-phosphate <=> Orthophosphate + 5-O-(1-Carboxyvinyl)-3-phosphoshikimate (R03460, EC 2.5.1.19). Catalysed by 3-phosphoshikimate 1-carboxyvinyltransferase: aroA (HMPREF0424_0622).
(7) 5-O-(1-Carboxyvinyl)-3-phosphoshikimate <=> Chorismate. 5-O-(1-Carboxyvinyl)-3-phosphoshikimate <=> Chorismate + Orthophosphate (R01714, EC 4.2.3.5). Catalysed by chorismate synthase: aroC (HMPREF0424_0379).

[Threonine biosynthesis, aspartate => homoserine => threonine (module M00018, partly present)]
(1) L-Aspartate <=> 4-Phospho-L-aspartate. Reaction R00480.
(2) 4-Phospho-L-aspartate <=> L-Aspartate 4-semialdehyde. L-Aspartate 4-semialdehyde + Orthophosphate + NADP+ <=> 4-Phospho-L-aspartate + NADPH + H+ (R02291, EC 1.2.1.11). Catalysed by aspartate-semialdehyde dehydrogenase: asd (HMPREF0424_0130).
(3) L-Aspartate 4-semialdehyde <=> L-Homoserine. L-Homoserine + NAD+ <=> L-Aspartate 4-semialdehyde + NADH + H+ (R01773, EC 1.1.1.3). Catalysed by homoserine dehydrogenase: HMPREF0424_1231. Alternatively: L-Homoserine + NADP+ <=> L-Aspartate 4-semialdehyde + NADPH + H+ (R01775, EC 1.1.1.3). Catalysed by homoserine dehydrogenase: HMPREF0424_1231.
(4) L-Homoserine <=> O-Phospho-L-homoserine. ATP + L-Homoserine <=> ADP + O-Phospho-L-homoserine (R01771, EC 2.7.1.39). Catalysed by homoserine kinase: thrB (HMPREF0424_1230).
(5) O-Phospho-L-homoserine <=> L-Threonine. O-Phospho-L-homoserine + H2O <=> L-Threonine + Orthophosphate (R01466, EC 4.2.3.1). Catalysed by threonine synthase: thrC (HMPREF0424_1019).

[C5 isoprenoid biosynthesis, mevalonate pathway (module M00095, partly present)]
(1) Acetyl-CoA <=> Acetoacetyl-CoA. 2 Acetyl-CoA <=> CoA + Acetoacetyl-CoA (R00238, EC 2.3.1.9). Catalysed by acetyl-CoA C-acetyltransferase: HMPREF0424_0362.
(2) Acetoacetyl-CoA + Acetyl-CoA <=> (S)-3-Hydroxy-3-methylglutaryl-CoA. (S)-3-Hydroxy-3-methylglutaryl-CoA + CoA <=> Acetyl-CoA + H2O + Acetoacetyl-CoA (R01978, EC 2.3.3.10). Catalysed by hydroxymethylglutaryl-CoA synthase: HMPREF0424_0359.
(3) (S)-3-Hydroxy-3-methylglutaryl-CoA <=> (R)-Mevalonate. Reaction R02082.
(4) (R)-Mevalonate <=> (R)-5-Phosphomevalonate. ATP + (R)-Mevalonate <=> ADP + (R)-5-Phosphomevalonate (R02245, EC 2.7.1.36). Catalysed by mevalonate kinase: mvk (HMPREF0424_0312).
(5) (R)-5-Phosphomevalonate <=> (R)-5-Diphosphomevalonate. Reaction R03245.
(6) (R)-5-Diphosphomevalonate <=> Isopentenyl diphosphate. ATP + (R)-5-Diphosphomevalonate <=> ADP + Orthophosphate + Isopentenyl diphosphate + CO2 (R01121, EC 4.1.1.33). Catalysed by diphosphomevalonate decarboxylase: mvaD (HMPREF0424_0313).
(7) Isopentenyl diphosphate <=> Dimethylallyl diphosphate (R01123, EC 5.3.3.2). Catalysed by isopentenyl-diphosphate Delta-isomerase: fni (HMPREF0424_0314).

[Ornithine-ammonia cycle (module M00978, partly present)]
(1) Ammonia <=> L-Glutamine. ATP + L-Glutamate + Ammonia <=> ADP + Orthophosphate + L-Glutamine (R00253, EC 6.3.1.2). Catalysed by glutamine synthetase: glnA (HMPREF0424_1112), glnA (HMPREF0424_1140).
(2) L-Glutamine <=> Carbamoyl phosphate. 2 ATP + L-Glutamine + HCO3- + H2O <=> 2 ADP + Orthophosphate + L-Glutamate + Carbamoyl phosphate (R00575, EC 6.3.5.5). Catalysed by carbamoyl-phosphate synthase large subunit: carB (HMPREF0424_0917); carbamoyl-phosphate synthase small subunit: carA (HMPREF0424_0918).
(3) Carbamoyl phosphate <=> L-Citrulline. Reaction R01398.
(4) L-Citrulline <=> N-(L-Arginino)succinate. ATP + L-Citrulline + L-Aspartate <=> AMP + Diphosphate + N-(L-Arginino)succinate (R01954, EC 6.3.4.5). Catalysed by argininosuccinate synthase: argG (HMPREF0424_0674).
(5) N-(L-Arginino)succinate <=> L-Arginine. N-(L-Arginino)succinate <=> Fumarate + L-Arginine (R01086, EC 4.3.2.1). Catalysed by argininosuccinate lyase: argH (HMPREF0424_0675).
(6) L-Arginine <=> CO2 + Ammonia. Reaction R13308.

[Phenylalanine biosynthesis, chorismate => phenylpyruvate => phenylalanine (module M00024, partly present)]
(1) Chorismate <=> Prephenate (R01715, EC 5.4.99.5). Catalysed by chorismate mutase: HMPREF0424_0113; chorismate mutase / prephenate dehydratase: HMPREF0424_0482.
(2) Prephenate <=> Phenylpyruvate. Prephenate <=> Phenylpyruvate + H2O + CO2 (R01373, EC 4.2.1.51). Catalysed by chorismate mutase / prephenate dehydratase: HMPREF0424_0482.
(3) Phenylpyruvate <=> L-Phenylalanine. L-Phenylalanine + 2-Oxoglutarate <=> Phenylpyruvate + L-Glutamate (R00694, EC 2.6.1.1, 2.6.1.9). Catalysed by aspartate aminotransferase: HMPREF0424_1220; histidinol-phosphate aminotransferase: hisC (HMPREF0424_0235).

[Further reactions]
* (S)-3-Hydroxy-3-methylglutaryl-CoA <=> (R)-Mevalonate. (R)-Mevalonate + CoA + 2 NAD+ <=> (S)-3-Hydroxy-3-methylglutaryl-CoA + 2 NADH + 2 H+ (R02081, EC 1.1.1.88). Catalysed by hydroxymethylglutaryl-CoA reductase: HMPREF0424_0360.
* Pyruvate <=> (S)-2-Acetolactate. (S)-2-Acetolactate + CO2 <=> 2 Pyruvate (R00226, EC 2.2.1.6). Catalysed by acetolactate synthase I/II/III large subunit: HMPREF0424_1043.
* 3-Methyl-2-oxobutanoic acid <=> L-Valine. L-Valine + 2-Oxoglutarate <=> 3-Methyl-2-oxobutanoic acid + L-Glutamate (R01214, EC 2.6.1.42). Catalysed by branched-chain amino acid aminotransferase: ilvE (HMPREF0424_0858).
* 2-Oxobutanoate <=> (S)-2-Aceto-2-hydroxybutanoate. Pyruvate + 2-Oxobutanoate <=> (S)-2-Aceto-2-hydroxybutanoate + CO2 (R08648, EC 2.2.1.6). Catalysed by acetolactate synthase I/II/III large subunit: HMPREF0424_1043.
* (S)-3-Methyl-2-oxopentanoic acid <=> L-Isoleucine. L-Isoleucine + 2-Oxoglutarate <=> (S)-3-Methyl-2-oxopentanoic acid + L-Glutamate (R02199, EC 2.6.1.42). Catalysed by branched-chain amino acid aminotransferase: ilvE.
* 3-(Imidazol-4-yl)-2-oxopropyl phosphate <=> L-Histidinol phosphate. L-Histidinol phosphate + 2-Oxoglutarate <=> 3-(Imidazol-4-yl)-2-oxopropyl phosphate + L-Glutamate (R03243, EC 2.6.1.9). Catalysed by histidinol-phosphate aminotransferase: hisC.
* L-Glutamate <=> L-Glutamyl-tRNA(Glu). tRNA(Glu) + L-Glutamate + ATP <=> L-Glutamyl-tRNA(Glu) + Diphosphate + AMP (R05578, EC 6.1.1.17). Catalysed by glutamyl-tRNA synthetase: HMPREF0424_0087, gltX (HMPREF0424_0201).
* 2-Phosphoglycolate <=> Glycolate. 2-Phosphoglycolate + H2O <=> Glycolate + Orthophosphate (R01334, EC 3.1.3.18). Catalysed by phosphoglycolate phosphatase: HMPREF0424_0795.
* Riboflavin <=> FMN. ATP + Riboflavin <=> ADP + FMN (R00549, EC 2.7.1.26). Catalysed by riboflavin kinase / FMN adenylyltransferase: HMPREF0424_0288.
* FMN <=> FAD. ATP + FMN <=> Diphosphate + FAD (R00161, EC 2.7.7.2). Catalysed by riboflavin kinase / FMN adenylyltransferase: HMPREF0424_0288.
* 1,4-Dihydroxy-2-naphthoate + all-trans-Polyprenyl diphosphate <=> Demethylmenaquinol. all-trans-Polyprenyl diphosphate + 1,4-Dihydroxy-2-naphthoate <=> Demethylmenaquinol + Diphosphate + CO2 (R10757, EC 2.5.1.74). Catalysed by 1,4-dihydroxy-2-naphthoate polyprenyltransferase: menA (HMPREF0424_0615).
* Indoleglycerol phosphate <=> Indole. Indoleglycerol phosphate <=> Indole + D-Glyceraldehyde 3-phosphate (R02340, EC 4.2.1.20). Catalysed by tryptophan synthase beta chain: trpB (HMPREF0424_1349).
* L-Methionine <=> S-Adenosyl-L-methionine. Orthophosphate + Diphosphate + S-Adenosyl-L-methionine <=> ATP + L-Methionine + H2O (R00177, EC 2.5.1.6). Catalysed by S-adenosylmethionine synthetase: metK (HMPREF0424_0913).
* Amylose <=> Starch (R02110, EC 2.4.1.18). Catalysed by 1,4-alpha-glucan branching enzyme: glgB (HMPREF0424_0597).
* Starch <=> Maltodextrin. Starch + n H2O <=> (n+1) Maltodextrin (R11261, EC 3.2.1.68). Catalysed by isoamylase: glgX (HMPREF0424_0619).
* Indoleglycerol phosphate <=> L-Tryptophan. L-Serine + Indoleglycerol phosphate <=> L-Tryptophan + D-Glyceraldehyde 3-phosphate + H2O (R02722, EC 4.2.1.20). Catalysed by tryptophan synthase beta chain: trpB.
* 2-Dehydropantoate <=> (R)-Pantoate. (R)-Pantoate + NADP+ <=> 2-Dehydropantoate + NADPH + H+ (R02472, EC 1.1.1.169). Catalysed by 2-dehydropantoate 2-reductase: HMPREF0424_1333.
* dTDP-glucose <=> dTDP-4-oxo-6-deoxy-D-glucose. dTDP-glucose <=> dTDP-4-oxo-6-deoxy-D-glucose + H2O (R06513, EC 4.2.1.46). Catalysed by dTDP-glucose 4,6-dehydratase: rfbB (HMPREF0424_1177).
* L-Arogenate <=> L-Phenylalanine. L-Arogenate <=> L-Phenylalanine + H2O + CO2 (R00691, EC 4.2.1.51). Catalysed by chorismate mutase / prephenate dehydratase: HMPREF0424_0482.
* O-Acetyl-L-serine + Hydrogen sulfide <=> L-Cysteine. O-Acetyl-L-serine + Hydrogen sulfide <=> L-Cysteine + Acetate (R00897, EC 2.5.1.47). Catalysed by cysteine synthase: cysK (HMPREF0424_0549).
* trans,trans-Farnesyl diphosphate <=> di-trans,poly-cis-Undecaprenyl diphosphate. trans,trans-Farnesyl diphosphate + 8 Isopentenyl diphosphate <=> di-trans,poly-cis-Undecaprenyl diphosphate + 8 Diphosphate (R06447, EC 2.5.1.31). Catalysed by undecaprenyl diphosphate synthase: uppS (HMPREF0424_0451).
* Acetyl-CoA <=> Malonyl-CoA. ATP + Acetyl-CoA + HCO3- <=> ADP + Orthophosphate + Malonyl-CoA (R00742, EC 6.4.1.2). Catalysed by acetyl-CoA/propionyl-CoA/long-chain acyl-CoA carboxylase, biotin carboxylase, biotin carboxyl carrier protein: HMPREF0424_1199.
* L-Aspartate <=> Oxaloacetate. L-Aspartate + 2-Oxoglutarate <=> Oxaloacetate + L-Glutamate (R00355, EC 2.6.1.1). Catalysed by aspartate aminotransferase: HMPREF0424_1220.
* Pyruvate <=> Phosphoenolpyruvate. ATP + Pyruvate <=> ADP + Phosphoenolpyruvate (R00200, EC 2.7.1.40). Catalysed by pyruvate kinase: pyk (HMPREF0424_0607).
* L-Tyrosine <=> 3-(4-Hydroxyphenyl)pyruvate. L-Tyrosine + 2-Oxoglutarate <=> 3-(4-Hydroxyphenyl)pyruvate + L-Glutamate (R00734, EC 2.6.1.1, 2.6.1.9). Catalysed by aspartate aminotransferase: HMPREF0424_1220; histidinol-phosphate aminotransferase: hisC.
* Dimethylallyl diphosphate <=> tRNA containing 6-isopentenyladenosine. Dimethylallyl diphosphate + tRNA adenine <=> Diphosphate + tRNA containing 6-isopentenyladenosine (R01122, EC 2.5.1.75). Catalysed by tRNA dimethylallyltransferase: miaA (HMPREF0424_1090).
* L-Valine <=> 3-Methyl-2-oxobutanoic acid. L-Valine + Pyruvate <=> 3-Methyl-2-oxobutanoic acid + L-Alanine (R01215, EC 2.6.1.66). Catalysed by alanine-synthesizing transaminase: HMPREF0424_0819, HMPREF0424_1311.
* L-Glutamate <=> L-Glutamyl 5-phosphate. ATP + L-Glutamate <=> ADP + L-Glutamyl 5-phosphate (R00239, EC 2.7.2.11). Catalysed by glutamate 5-kinase: proB (HMPREF0424_1221).
* 3-Phospho-D-glycerate <=> 3-Phospho-D-glyceroyl phosphate. ATP + 3-Phospho-D-glycerate <=> ADP + 3-Phospho-D-glyceroyl phosphate (R01512, EC 2.7.2.3). Catalysed by phosphoglycerate kinase: pgk (HMPREF0424_0908).
* L-Serine <=> Pyruvate. L-Serine <=> Pyruvate + Ammonia (R00220, EC 4.3.1.17). Catalysed by L-serine dehydratase: HMPREF0424_0569.
* L-Serine <=> O-Phospho-L-serine. O-Phospho-L-serine + H2O <=> L-Serine + Orthophosphate (R00582, EC 3.1.3.3). Catalysed by phosphoserine phosphatase: serB (HMPREF0424_0898).
* 2-Oxo-5-methylthiopentanoic acid <=> Homomethionine. 2-Oxo-5-methylthiopentanoic acid + L-Amino acid <=> Homomethionine + 2-Oxo acid (R08622, EC 2.6.1.-). Catalysed by branched-chain amino acid aminotransferase: ilvE.
* L-Homocysteine <=> L-Methionine. 5-Methyltetrahydropteroyltri-L-glutamate + L-Homocysteine <=> Tetrahydropteroyltri-L-glutamate + L-Methionine (R04405, EC 2.1.1.14). Catalysed by 5-methyltetrahydropteroyltriglutamate--homocysteine methyltransferase: metE (HMPREF0424_0934).
* 2-Phospho-D-glycerate <=> Phosphoenolpyruvate. 2-Phospho-D-glycerate <=> Phosphoenolpyruvate + H2O (R00658, EC 4.2.1.11). Catalysed by enolase 1/2/3: eno (HMPREF0424_0662).
* 2-Phospho-D-glycerate <=> 3-Phospho-D-glycerate (R01518, EC 5.4.2.11). Catalysed by 2,3-bisphosphoglycerate-dependent phosphoglycerate mutase: HMPREF0424_0394.
* Ammonia <=> L-Glutamine. L-Glutamine + H2O <=> L-Glutamate + Ammonia (R00256, EC 6.3.5.5). Catalysed by carbamoyl-phosphate synthase large subunit: carB; carbamoyl-phosphate synthase small subunit: carA.
* L-Proline <=> (S)-1-Pyrroline-5-carboxylate. L-Proline + NAD+ <=> (S)-1-Pyrroline-5-carboxylate + NADH + H+ (R01248, EC 1.5.1.2). Catalysed by pyrroline-5-carboxylate reductase: proC (HMPREF0424_0647).
* L-Proline <=> (S)-1-Pyrroline-5-carboxylate. L-Proline + NADP+ <=> (S)-1-Pyrroline-5-carboxylate + NADPH + H+ (R01251, EC 1.5.1.2). Catalysed by pyrroline-5-carboxylate reductase: proC.
* Links sn-Glycerol 3-phosphate and Glycerol. sn-Glycerol 3-phosphate + H2O <=> Glycerol + Orthophosphate (R00841, EC 3.1.3.21). Catalysed by glycerol-1-phosphatase: HMPREF0424_0678.
* Phosphatidate <=> CDP-diacylglycerol. CTP + Phosphatidate <=> Diphosphate + CDP-diacylglycerol (R01799, EC 2.7.7.41). Catalysed by phosphatidate cytidylyltransferase: cdsA (HMPREF0424_0805).
* Phosphatidate <=> 1-Acyl-sn-glycerol 3-phosphate. Phosphatidate + CoA <=> 1-Acyl-sn-glycerol 3-phosphate + Acyl-CoA (R02241, EC 2.3.1.51). Catalysed by 1-acyl-sn-glycerol-3-phosphate acyltransferase: HMPREF0424_0688.
* L-Glutamate 5-semialdehyde <=> L-Glutamyl 5-phosphate. L-Glutamate 5-semialdehyde + Orthophosphate + NADP+ <=> L-Glutamyl 5-phosphate + NADPH + H+ (R03313, EC 1.2.1.41). Catalysed by glutamate-5-semialdehyde dehydrogenase: proA (HMPREF0424_1018).
* sn-Glycerol 3-phosphate <=> Glycerone phosphate. sn-Glycerol 3-phosphate + NAD+ <=> Glycerone phosphate + NADH + H+ (R00842, EC 1.1.1.94). Catalysed by glycerol-3-phosphate dehydrogenase (NAD(P)+): gpsA (HMPREF0424_1234).
* sn-Glycerol 3-phosphate <=> Glycerone phosphate. sn-Glycerol 3-phosphate + NADP+ <=> Glycerone phosphate + NADPH + H+ (R00844, EC 1.1.1.94). Catalysed by glycerol-3-phosphate dehydrogenase (NAD(P)+): gpsA.
* D-Ribulose 5-phosphate <=> D-Xylulose 5-phosphate (R01529, EC 5.1.3.1). Catalysed by ribulose-phosphate 3-epimerase: rpe (HMPREF0424_0803).
* D-Fructose 1,6-bisphosphate <=> Glycerone phosphate + D-Glyceraldehyde 3-phosphate (R01068, EC 4.1.2.13). Catalysed by fructose-bisphosphate aldolase, class II: fbaA (HMPREF0424_0114).
* D-Glyceraldehyde 3-phosphate <=> Glycerone phosphate (R01015, EC 5.3.1.1). Catalysed by triosephosphate isomerase (TIM): tpiA (HMPREF0424_0907).
* D-Glyceraldehyde 3-phosphate <=> 3-Phospho-D-glyceroyl phosphate. D-Glyceraldehyde 3-phosphate + Orthophosphate + NAD+ <=> 3-Phospho-D-glyceroyl phosphate + NADH + H+ (R01061, EC 1.2.1.12). Catalysed by glyceraldehyde 3-phosphate dehydrogenase (phosphorylating): gap (HMPREF0424_0471).
* D-Glyceraldehyde 3-phosphate + D-Fructose 6-phosphate <=> D-Erythrose 4-phosphate + D-Xylulose 5-phosphate. D-Fructose 6-phosphate + D-Glyceraldehyde 3-phosphate <=> D-Erythrose 4-phosphate + D-Xylulose 5-phosphate (R01067, EC 2.2.1.1). Catalysed by transketolase: tkt (HMPREF0424_0902).
* D-Glyceraldehyde 3-phosphate + Sedoheptulose 7-phosphate <=> D-Xylulose 5-phosphate + D-Ribose 5-phosphate. Sedoheptulose 7-phosphate + D-Glyceraldehyde 3-phosphate <=> D-Ribose 5-phosphate + D-Xylulose 5-phosphate (R01641, EC 2.2.1.1). Catalysed by transketolase: tkt.
* D-Ribose 5-phosphate <=> 5-Phospho-alpha-D-ribose 1-diphosphate. ATP + D-Ribose 5-phosphate <=> AMP + 5-Phospho-alpha-D-ribose 1-diphosphate (R01049, EC 2.7.6.1). Catalysed by ribose-phosphate pyrophosphokinase: prs (HMPREF0424_1015), prs (HMPREF0424_1175).
* D-Ribose 5-phosphate <=> D-Ribulose 5-phosphate (R01056, EC 5.3.1.6). Catalysed by ribose 5-phosphate isomerase A: rpiA (HMPREF0424_0296).
* D-Glyceraldehyde 3-phosphate + Sedoheptulose 7-phosphate <=> D-Erythrose 4-phosphate + D-Fructose 6-phosphate. Sedoheptulose 7-phosphate + D-Glyceraldehyde 3-phosphate <=> D-Erythrose 4-phosphate + D-Fructose 6-phosphate (R08575, EC 2.2.1.2). Catalysed by transaldolase: tal (HMPREF0424_0903).
* Indole <=> L-Tryptophan. L-Serine + Indole <=> L-Tryptophan + H2O (R00674, EC 4.2.1.20). Catalysed by tryptophan synthase beta chain: trpB.
* Propanoyl-CoA <=> (S)-Methylmalonyl-CoA. ATP + Propanoyl-CoA + HCO3- <=> ADP + Orthophosphate + (S)-Methylmalonyl-CoA (R01859, EC 6.4.1.3). Catalysed by propionyl-CoA carboxylase beta subunit: HMPREF0424_1198; acetyl-CoA/propionyl-CoA/long-chain acyl-CoA carboxylase, biotin carboxylase, biotin carboxyl carrier protein: HMPREF0424_1199.
* Prephenate <=> 3-(4-Hydroxyphenyl)pyruvate. Prephenate + NAD+ <=> 3-(4-Hydroxyphenyl)pyruvate + CO2 + NADH + H+ (R01728, EC 1.3.1.12). Catalysed by prephenate dehydrogenase: HMPREF0424_0483.
* D-Glucose 1-phosphate <=> alpha-D-Glucose 6-phosphate (R00959, EC 5.4.2.2). Catalysed by phosphoglucomutase: pgm (HMPREF0424_0298).
* alpha-D-Glucose 6-phosphate <=> beta-D-Glucose 6-phosphate (R02739, EC 5.3.1.9). Catalysed by glucose-6-phosphate isomerase: pgi (HMPREF0424_0343).
* beta-D-Glucose 6-phosphate <=> D-Glucono-1,5-lactone 6-phosphate. beta-D-Glucose 6-phosphate + NADP+ <=> D-Glucono-1,5-lactone 6-phosphate + NADPH + H+ (R02736, EC 1.1.1.363, 1.1.1.49). Catalysed by glucose-6-phosphate 1-dehydrogenase: zwf (HMPREF0424_0185).
* D-Glucono-1,5-lactone 6-phosphate <=> 6-Phospho-D-gluconate. D-Glucono-1,5-lactone 6-phosphate + H2O <=> 6-Phospho-D-gluconate (R02035, EC 3.1.1.31). Catalysed by 6-phosphogluconolactonase: pgl (HMPREF0424_0183).
* 6-Phospho-D-gluconate <=> D-Ribulose 5-phosphate. 6-Phospho-D-gluconate + NADP+ <=> D-Ribulose 5-phosphate + CO2 + NADPH + H+ (R01528, EC 1.1.1.44). Catalysed by 6-phosphogluconate dehydrogenase: gnd (HMPREF0424_0180).
* 6-Phospho-D-gluconate <=> D-Ribulose 5-phosphate. 6-Phospho-D-gluconate + NAD+ <=> D-Ribulose 5-phosphate + CO2 + NADH + H+ (R10221, EC 1.1.1.343). Catalysed by 6-phosphogluconate dehydrogenase: gnd.
* beta-D-Glucose 6-phosphate <=> D-Glucono-1,5-lactone 6-phosphate. beta-D-Glucose 6-phosphate + NAD+ <=> D-Glucono-1,5-lactone 6-phosphate + NADH + H+ (R10907, EC 1.1.1.363). Catalysed by glucose-6-phosphate 1-dehydrogenase: zwf.
* alpha-D-Glucose 6-phosphate <=> beta-D-Fructose 6-phosphate (R02740, EC 5.3.1.9). Catalysed by glucose-6-phosphate isomerase: pgi.
* alpha-D-Glucose 6-phosphate <=> D-Fructose 6-phosphate (R13199, EC 5.3.1.9). Catalysed by glucose-6-phosphate isomerase: pgi.
* D-Glucose 1-phosphate <=> D-Glucose 6-phosphate (R08639, EC 5.4.2.2). Catalysed by phosphoglucomutase: pgm.
* D-Glucose 6-phosphate <=> D-Fructose 6-phosphate (R00771, EC 5.3.1.9). Catalysed by glucose-6-phosphate isomerase: pgi.
* D-Glucose 6-phosphate <=> 1D-myo-Inositol 3-phosphate (R07324, EC 5.5.1.4). Catalysed by myo-inositol-1-phosphate synthase: HMPREF0424_1276.
* 1D-myo-Inositol 3-phosphate <=> myo-Inositol. 1D-myo-Inositol 3-phosphate + H2O <=> myo-Inositol + Orthophosphate (R01187, EC 3.1.3.25). Catalysed by myo-inositol-1(or 4)-monophosphatase: HMPREF0424_0896.
* Starch <=> D-Glucose 1-phosphate. Starch + Orthophosphate <=> Amylose + D-Glucose 1-phosphate (R02111, EC 2.4.1.1). Catalysed by glycogen phosphorylase: glgP (HMPREF0424_0023); 4-alpha-glucanotransferase: malQ (HMPREF0424_0251), malQ (HMPREF0424_1299); pullulanase: pulA (HMPREF0424_0610), pulA (HMPREF0424_1298).
* Starch <=> Maltose + Dextrin. Starch <=> Dextrin + Maltose (R02112, EC 3.2.1.1, 3.2.1.133). Catalysed by alpha-amylase: HMPREF0424_0609; cyclomaltodextrinase / maltogenic alpha-amylase / neopullulanase: HMPREF0424_1313.
* Maltodextrin <=> Maltose. Maltodextrin + H2O <=> Maltose (R11262, EC 3.2.1.1, 3.2.1.133). Catalysed by alpha-amylase: HMPREF0424_0609; cyclomaltodextrinase / maltogenic alpha-amylase / neopullulanase: HMPREF0424_1313.
* L-Homoserine <=> O-Succinyl-L-homoserine. Succinyl-CoA + L-Homoserine <=> CoA + O-Succinyl-L-homoserine (R01777, EC 2.3.1.46). Catalysed by homoserine O-succinyltransferase/O-acetyltransferase: metA (HMPREF0424_0141).
* Succinate <=> Fumarate. Quinone + Succinate <=> Hydroquinone + Fumarate (R02164, EC 1.3.5.1). Catalysed by succinate dehydrogenase flavoprotein subunit: HMPREF0424_0636; succinate dehydrogenase iron-sulfur subunit: HMPREF0424_0867.
* Aminofructose 6-phosphate <=> Iminoerythrose 4-phosphate. Aminofructose 6-phosphate + D-Ribose 5-phosphate <=> Iminoerythrose 4-phosphate + Sedoheptulose 7-phosphate (R06590, EC 2.2.1.1). Catalysed by transketolase: tkt.
* AMP <=> ADP. ATP + AMP <=> 2 ADP (R00127, EC 2.7.4.3). Catalysed by adenylate kinase: HMPREF0424_0272.
* IMP <=> 1-(5'-Phosphoribosyl)-5-formamido-4-imidazolecarboxamide. IMP + H2O <=> 1-(5'-Phosphoribosyl)-5-formamido-4-imidazolecarboxamide (R01127, EC 3.5.4.10). Catalysed by phosphoribosylaminoimidazolecarboxamide formyltransferase / IMP cyclohydrolase: HMPREF0424_0832.
* IMP <=> Xanthosine 5'-phosphate. IMP + NAD+ + H2O <=> Xanthosine 5'-phosphate + NADH + H+ (R01130, EC 1.1.1.205). Catalysed by IMP dehydrogenase: HMPREF0424_0814, guaB (HMPREF0424_1082).
* Xanthosine 5'-phosphate <=> Xanthine. Xanthosine 5'-phosphate + Diphosphate <=> Xanthine + 5-Phospho-alpha-D-ribose 1-diphosphate (R02142, EC 2.4.2.22, 2.4.2.8). Catalysed by hypoxanthine phosphoribosyltransferase: hpt (HMPREF0424_1133); xanthine phosphoribosyltransferase: xpt (HMPREF0424_0364).
* L-Asparagine <=> L-Aspartate. ATP + L-Aspartate + L-Glutamine + H2O <=> AMP + Diphosphate + L-Asparagine + L-Glutamate (R00578, EC 6.3.5.4). Catalysed by asparagine synthase (glutamine-hydrolysing): asnB (HMPREF0424_0474).
* (S)-Lactate <=> Pyruvate. (S)-Lactate + NAD+ <=> Pyruvate + NADH + H+ (R00703, EC 1.1.1.27). Catalysed by L-lactate dehydrogenase: HMPREF0424_0584, HMPREF0424_0663.
* Ethanol <=> Acetaldehyde. Ethanol + NAD+ <=> Acetaldehyde + NADH + H+ (R00754, EC 1.1.1.1). Catalysed by acetaldehyde dehydrogenase / alcohol dehydrogenase: HMPREF0424_0254.
* 5-Phosphoribosylamine <=> 5-Phospho-alpha-D-ribose 1-diphosphate. 5-Phosphoribosylamine + Diphosphate + L-Glutamate <=> L-Glutamine + 5-Phospho-alpha-D-ribose 1-diphosphate + H2O (R01072, EC 2.4.2.14). Catalysed by amidophosphoribosyltransferase: purF (HMPREF0424_1032).
* L-Leucine <=> 4-Methyl-2-oxopentanoate. L-Leucine + 2-Oxoglutarate <=> 4-Methyl-2-oxopentanoate + L-Glutamate (R01090, EC 2.6.1.42). Catalysed by branched-chain amino acid aminotransferase: ilvE.
* beta-D-Glucose <=> beta-D-Glucose 6-phosphate. Polyphosphate + beta-D-Glucose <=> Polyphosphate + beta-D-Glucose 6-phosphate (R02187, EC 2.7.1.63). Catalysed by polyphosphate glucokinase: HMPREF0424_0820.
* Apo-[acyl-carrier protein] <=> Acyl-carrier protein. CoA + Apo-[acyl-carrier protein] <=> Adenosine 3',5'-bisphosphate + Acyl-carrier protein (R01625, EC 2.7.8.7). Catalysed by holo-[acyl-carrier protein] synthase: HMPREF0424_1194.
* alpha-D-Glucose <=> alpha-D-Glucose 6-phosphate. Polyphosphate + alpha-D-Glucose <=> Polyphosphate + alpha-D-Glucose 6-phosphate (R02189, EC 2.7.1.63). Catalysed by polyphosphate glucokinase: HMPREF0424_0820.
* 5-Phosphoribosylamine <=> 5'-Phosphoribosylglycinamide. ATP + 5-Phosphoribosylamine + Glycine <=> ADP + Orthophosphate + 5'-Phosphoribosylglycinamide (R04144, EC 6.3.4.13). Catalysed by phosphoribosylamine---glycine ligase: purD (HMPREF0424_1034).
* 5'-Phosphoribosyl-N-formylglycinamide <=> 2-(Formamido)-N1-(5'-phosphoribosyl)acetamidine. ATP + 5'-Phosphoribosyl-N-formylglycinamide + L-Glutamine + H2O <=> ADP + Orthophosphate + 2-(Formamido)-N1-(5'-phosphoribosyl)acetamidine + L-Glutamate (R04463, EC 6.3.5.3). Catalysed by phosphoribosylformylglycinamidine synthase: HMPREF0424_1031.
* 2-(Formamido)-N1-(5'-phosphoribosyl)acetamidine <=> Aminoimidazole ribotide. ATP + 2-(Formamido)-N1-(5'-phosphoribosyl)acetamidine <=> ADP + Orthophosphate + Aminoimidazole ribotide (R04208, EC 6.3.3.1). Catalysed by phosphoribosylformylglycinamidine cyclo-ligase: purM (HMPREF0424_1033).
* Aminoimidazole ribotide <=> 5-Carboxyamino-1-(5-phospho-D-ribosyl)imidazole. ATP + Aminoimidazole ribotide + HCO3- <=> ADP + Orthophosphate + 5-Carboxyamino-1-(5-phospho-D-ribosyl)imidazole (R07404, EC 6.3.4.18). Catalysed by 5-(carboxyamino)imidazole ribonucleotide synthase: purK (HMPREF0424_1039).
* 5-Carboxyamino-1-(5-phospho-D-ribosyl)imidazole <=> 1-(5-Phospho-D-ribosyl)-5-amino-4-imidazolecarboxylate (R07405, EC 5.4.99.18). Catalysed by 5-(carboxyamino)imidazole ribonucleotide mutase: purE (HMPREF0424_1038).
* 1-(5-Phospho-D-ribosyl)-5-amino-4-imidazolecarboxylate <=> 1-(5'-Phosphoribosyl)-5-amino-4-(N-succinocarboxamide)-imidazole. ATP + 1-(5-Phospho-D-ribosyl)-5-amino-4-imidazolecarboxylate + L-Aspartate <=> ADP + Orthophosphate + 1-(5'-Phosphoribosyl)-5-amino-4-(N-succinocarboxamide)-imidazole (R04591, EC 6.3.2.6). Catalysed by phosphoribosylaminoimidazole-succinocarboxamide synthase: purC (HMPREF0424_1030).
* 1-(5'-Phosphoribosyl)-5-amino-4-(N-succinocarboxamide)-imidazole <=> 1-(5'-Phosphoribosyl)-5-amino-4-imidazolecarboxamide. 1-(5'-Phosphoribosyl)-5-amino-4-(N-succinocarboxamide)-imidazole <=> Fumarate + 1-(5'-Phosphoribosyl)-5-amino-4-imidazolecarboxamide (R04559, EC 4.3.2.2). Catalysed by adenylosuccinate lyase: purB (HMPREF0424_0707).
* 1-(5'-Phosphoribosyl)-5-amino-4-imidazolecarboxamide <=> 1-(5'-Phosphoribosyl)-5-formamido-4-imidazolecarboxamide. 10-Formyltetrahydrofolate + 1-(5'-Phosphoribosyl)-5-amino-4-imidazolecarboxamide <=> Tetrahydrofolate + 1-(5'-Phosphoribosyl)-5-formamido-4-imidazolecarboxamide (R04560, EC 2.1.2.3). Catalysed by phosphoribosylaminoimidazolecarboxamide formyltransferase / IMP cyclohydrolase: HMPREF0424_0832.
* 5'-Phosphoribosylglycinamide <=> 5'-Phosphoribosyl-N-formylglycinamide. Formate + ATP + 5'-Phosphoribosylglycinamide <=> ADP + Orthophosphate + 5'-Phosphoribosyl-N-formylglycinamide (R06974, EC 6.3.1.21). Catalysed by phosphoribosylglycinamide formyltransferase 2: HMPREF0424_1029.
* Very-long-chain acyl-CoA <=> Very-long-chain alpha-carboxyacyl-CoA. ATP + Very-long-chain acyl-CoA + HCO3- <=> ADP + Orthophosphate + Very-long-chain alpha-carboxyacyl-CoA (R13256, EC 6.4.1.-). Catalysed by acetyl-CoA/propionyl-CoA/long-chain acyl-CoA carboxylase, biotin carboxylase, biotin carboxyl carrier protein: HMPREF0424_1199.
* UDP-glucose <=> D-Glucose 1-phosphate. UTP + D-Glucose 1-phosphate <=> Diphosphate + UDP-glucose (R00289, EC 2.7.7.9). Catalysed by UTP--glucose-1-phosphate uridylyltransferase: HMPREF0424_0790.
* D-Fructose <=> D-Fructose 6-phosphate. ATP + D-Fructose <=> ADP + D-Fructose 6-phosphate (R00760, EC 2.7.1.4). Catalysed by fructokinase: HMPREF0424_0462.

[Modules complete in this genome]
* C10-C20 isoprenoid biosynthesis, bacteria (M00364)
* C10-C20 isoprenoid biosynthesis, archaea (M00365)
